One subsystem of 16bestgem Phytophthora infestans, a genome-scale metabolic model of Phytophthora infestans: 4 reactions and 14 genes.

1. Carbon-dioxide:L-glutamine amido-ligase (ADP-forming,
   2 ATP + L-glutamine + hydrogencarbonate + H2O => L-glutamate + carbamoyl phosphate + 2 ADP + phosphate + 2 H+  (cytosol)
   Genes: (PITG_03098T0) or (PITG_15998T0) or (PITG_10454T0 and PITG_10452T0) or (PITG_12000T0) or (PITG_01138T0) or (PITG_06979T0) or (PITG_06031T0) or (PITG_06032T0) or (PITG_01137T0)

2. Carbamoyl-phosphate:L-ornithine carbamoyltransferase
   L-ornithine + carbamoyl phosphate <=> H+ + L-citrulline + phosphate  (cytosol)
   Genes: predicted_FRACYDRAFT_268473_vs_supercont1.26;predicted_PYU1_T011673_vs_supercont1.26;predicted_SPRG_03863T0_vs_supercont1.26

3. L-Citrulline:L-aspartate ligase (AMP-forming)
   L-aspartate + L-citrulline + ATP => H+ + L-arginino-succinate + diphosphate + AMP  (cytosol)
   Genes: PITG_05374T0

4. N-(L-Argininosuccinate) arginie-lyase
   L-arginino-succinate <=> L-arginine + fumarate  (cytosol)
   Genes: (PITG_17786T0) or (PITG_12471T0)

Subsystem: L-arginine biosynthesis I (via L-ornithine)